Glycolysis / Gluconeogenesis in Gardnerella pickettii JCP8017B
Subsystem of 1261063.4 (emmamglass/bacterialvaginosis_interactions), a genome-scale metabolic model of Gardnerella pickettii JCP8017B. It holds 17 reactions and 24 genes.
The model file names no subsystems; reactions are grouped by the subsystem or pathway that their identifiers have in BiGG, VMH, KEGG or MetaCyc, so a group may be only a fragment of its pathway.
The model names genes by KEGG entries, such as gvg:HMPREF0421_20056. These are probably homologs, not this organism's own genes.

reaction | equation | compartment | EC | gene rule | PMID
rxn38097_c: 1,6-Diphosphofructose aldolase | 1,6-di-O-phosphonato-beta-D-fructofuranose <=> Glycerone-phosphate + Glyceraldehyde3-phosphate | cytosol | 4.1.2.13 | gvg:HMPREF0421_20056 | -
rxn33035_c: Triosephosphate Isomerase | Glyceraldehyde3-phosphate <=> Glycerone-phosphate | cytosol | 5.3.1.1 | gvg:HMPREF0421_20768 | -
rxn38113_c: 3-phosphoglyceraldehyde dehydrogenase | NAD + Phosphate + Glyceraldehyde3-phosphate <=> NADH + H+ + 1,3-Bisphospho-D-glycerate | cytosol | 1.2.1.12, 1.2.1.59 | gvg:HMPREF0421_21168 | -
rxn38257_c: 3-PGK | ATP + 3-Phosphoglycerate <=> 1,3-Bisphospho-D-glycerate + ADP | cytosol | 2.7.2.3 | gvg:HMPREF0421_20767 or dsd:GD606_04755 | -
rxn35234_c: 2-Phospho-D-glycerate 2,3-phosphomutase | 3-Phosphoglycerate <=> 2-Phospho-D-glycerate | cytosol | 5.4.2.1, 5.4.2.11, 5.4.2.12 | mib:UY43_C0001G0586 or bths:CNY62_11350 or bcho:BcFMB_06125 or gvg:HMPREF0421_20538 | -
rxn37953_c: 14-3-2-protein | 2-Phospho-D-glycerate <=> H2O + Phosphoenolpyruvate | cytosol | 4.2.1.11 | gvg:HMPREF0421_20718 | -
rxn35242_c: ATP:pyruvate 2-O-phosphotransferase | ADP + Phosphoenolpyruvate + H+ <=> ATP + Pyruvate | cytosol | 2.7.1.40 | gvh:HMPREF9231_0596 | -
rxn31361_c: pyruvate dehydrogenase E1 component alpha subunit | Pyruvate + TPP + H+ => CO2 + 2-Hydroxyethyl-ThPP | cytosol | 1.2.4.1, 2.2.1.6, 4.1.1.1 | gvh:HMPREF9231_0674 | -
rxn34240_c: (S)-Lactate:NAD+ oxidoreductase | L-Lactate + NAD <=> NADH + Pyruvate + H+ | cytosol | 1.1.1.27 | gvg:HMPREF0421_20527 or gva:HMPREF0424_0663 | -
rxn33404_c: Glucokinase | beta-D-Glucose + ATP <=> beta-D-Glucose 6-phosphate + ADP + H+ | cytosol | 2.7.1.1, 2.7.1.2 | gvg:HMPREF0421_20174 or gvg:HMPREF0421_20897 or pmo:Pmob_0855 | -
rxn34220_c: Glucose-6-Phosphate Isomerase | D-glucose-6-phosphate <=> beta-D-Glucose 6-phosphate | cytosol | 5.1.3.15, 5.3.1.9 | sniv:SFSGTM_15350 or gvh:HMPREF9231_0314 | -
rxn33486_c: Glucose-6-Phosphate Isomerase | beta-D-Glucose 6-phosphate <=> D-fructose-6-phosphate | cytosol | 5.3.1.9 | sniv:SFSGTM_15350 or gvh:HMPREF9231_0314 | -
rxn33867_c: Phosphoglucomutase | Glucose-1-phosphate <=> D-glucose-6-phosphate | cytosol | 5.4.2.2, 5.4.2.5 | gva:HMPREF0424_0298 or stur:STURON_00823 | -
rxn15095_c: Alpha-D-Glucose-1-Phosphate Phosphohydrolase | H2O + Glucose-1-phosphate => Phosphate + ALPHA-D-GLUCOSE | cytosol | 3.1.3.10 | gvh:HMPREF9231_1023 | -
rxn38359_c: ATP:alpha-D-glucose 6-phosphotransferase | ALPHA-D-GLUCOSE + ATP <=> ADP + H+ + 6-O-phosphonato-alpha-D-glucopyranose | cytosol | 2.7.1.1, 2.7.1.2 | gvg:HMPREF0421_20174 or gvg:HMPREF0421_20897 or pmo:Pmob_0855 | -
rxn38399_c: RXN-6182 | 6-O-phosphonato-alpha-D-glucopyranose <=> 6-O-phosphonato-beta-D-fructofuranose | cytosol | 5.3.1.9 | sniv:SFSGTM_15350 or gvh:HMPREF9231_0314 | -
rxn38034_c: ALCOHOL-DEHYDROG-RXN | Ethanol + NAD <=> NADH + H+ + Acetaldehyde | cytosol | 1.1.1.1, 1.1.1.71 | gvh:HMPREF9231_0240 or gvg:HMPREF0421_20841 | -